p-cymene degradation to p-cumate in an organism or community that the file does not name
Subsystem of GCA_000297775.1 (dienerlab/2026_strain_course), a genome-scale metabolic model of an organism or community that the file does not name. It holds 5 reactions and 2 genes.

1. Benzaldehyde:NAD+ oxidoreductase (rxn01032_c0), EC 1.2.1.29
   H2O + NAD + Benzaldehyde ⇌ 2 H+ + NADH + Benzoate  (cytosol)
   Genes: JH815515_1_68 or JH815516_1_188

2. Gentisate aldehyde:NAD+ oxidoreductase (rxn01918_c0), EC 1.2.1.29
   H2O + NAD + Gentisate aldehyde ⇌ 2 H+ + NADH + Gentisate  (cytosol)
   Genes: JH815515_1_68 or JH815516_1_188

3. 4-Hydroxyphenylacetaldehyde:NAD+ oxidoreductase (rxn01943_c0), EC 1.2.1.29
   H2O + NAD + 4-Hydroxyphenylacetaldehyde ⇌ 2 H+ + NADH + 4-Hydroxyphenylacetate  (cytosol)
   Genes: JH815515_1_68 or JH815516_1_188

4. 3,4-Dihydroxyphenylacetaldehyde:NAD+ oxidoreductase (rxn02364_c0), EC 1.2.1.3
   H2O + NAD + Protocatechuatealdehyde ⇌ 2 H+ + NADH + Homoprotocatechuate  (cytosol)
   Genes: JH815515_1_68 or JH815516_1_188

5. p-cumic aldehyde:NAD+ oxidoreductase (rxn03550_c0), EC 1.2.1.29
   H2O + NAD + Cuminaldehyde ⇌ 2 H+ + NADH + p-Cumate  (cytosol)
   Genes: JH815515_1_68 or JH815516_1_188

Genes: JH815515_1_68, JH815516_1_188